# Mismatch repair - Bacillus sp. FCW2
KEGG pathway bafc03430
Organism: Bacillus sp. FCW2 (Prokaryotes > Bacteria > Bacilli > Bacillus)
The steps and any description are KEGG's general ones. This genome's genes are matched to them by orthology.
Only part of this genome's gene assignments is listed here.
Class: Genetic Information Processing > Replication and repair

Genes
ligA (K3G25_15945): DNA ligase (NAD+) [K01972; EC 6.5.1.2]
dnaE (K3G25_04225): DNA polymerase III subunit alpha [K02337; EC 2.7.7.7]
dnaN (K3G25_10315): DNA polymerase III subunit beta [K02338; EC 2.7.7.7]
holB (K3G25_19675): DNA polymerase III subunit delta' [K02341; EC 2.7.7.7]
dnaX (K3G25_20455): DNA polymerase III subunit gamma/tau [K02343; EC 2.7.7.7]
ssbA (K3G25_10410): single-strand DNA-binding protein [K03111]
ssb (K3G25_12405): single-strand DNA-binding protein [K03111]
mutS (K3G25_09300): DNA mismatch repair protein MutS [K03555]
mutL (K3G25_09295): DNA mismatch repair protein MutL [K03572]
xseA (K3G25_06145): exodeoxyribonuclease VII large subunit [K03601; EC 3.1.11.6]
K3G25_06150: exodeoxyribonuclease VII small subunit [K03602; EC 3.1.11.6]
K3G25_04560: endonuclease MutS2 [K07456]
recJ (K3G25_05045): single-stranded-DNA-specific exonuclease [K07462; EC 3.1.-.-]
